A KEGG organism pathway
Organism: Stenotrophomonas maltophilia D457 (Prokaryotes > Bacteria > other Gammaproteobacteria > Stenotrophomonas)
Genes are placed on KEGG's reference pathway by orthology. The organism may not use every step.

[Reaction sequence 1]
(1) D-Fructose 6-phosphate => D-Glucosamine 6-phosphate. L-Glutamine + D-Fructose 6-phosphate <=> L-Glutamate + D-Glucosamine 6-phosphate (R00768, EC 2.6.1.16). Catalysed by glutamine---fructose-6-phosphate transaminase (isomerizing): SMD_3613, glmS (SMD_3685).
(2) D-Glucosamine 6-phosphate => alpha-D-Glucosamine 1-phosphate. alpha-D-Glucosamine 1-phosphate <=> D-Glucosamine 6-phosphate (R02060, EC 5.4.2.10). Catalysed by phosphoglucosamine mutase: glmM (SMD_2988).
(3) alpha-D-Glucosamine 1-phosphate => N-Acetyl-alpha-D-glucosamine 1-phosphate. Acetyl-CoA + alpha-D-Glucosamine 1-phosphate <=> CoA + N-Acetyl-alpha-D-glucosamine 1-phosphate (R05332, EC 2.3.1.157). Catalysed by bifunctional UDP-N-acetylglucosamine pyrophosphorylase / glucosamine-1-phosphate N-acetyltransferase: glmU (SMD_3694).
(4) N-Acetyl-alpha-D-glucosamine 1-phosphate => UDP-N-acetyl-alpha-D-glucosamine. UTP + N-Acetyl-alpha-D-glucosamine 1-phosphate <=> Diphosphate + UDP-N-acetyl-alpha-D-glucosamine (R00416, EC 2.7.7.23). Catalysed by bifunctional UDP-N-acetylglucosamine pyrophosphorylase / glucosamine-1-phosphate N-acetyltransferase: glmU.
(5) UDP-N-acetyl-alpha-D-glucosamine => UDP-N-acetyl-3-(1-carboxyvinyl)-D-glucosamine. Phosphoenolpyruvate + UDP-N-acetyl-alpha-D-glucosamine <=> UDP-N-acetyl-3-(1-carboxyvinyl)-D-glucosamine + Orthophosphate (R00660, EC 2.5.1.7). Catalysed by UDP-N-acetylglucosamine 1-carboxyvinyltransferase: murA (SMD_1041).
(6) UDP-N-acetyl-3-(1-carboxyvinyl)-D-glucosamine => UDP-N-acetylmuramate. UDP-N-acetylmuramate + NAD+ <=> UDP-N-acetyl-3-(1-carboxyvinyl)-D-glucosamine + NADH + H+ (R03191, EC 1.3.1.98). Catalysed by UDP-N-acetylmuramate dehydrogenase: murB (SMD_1914). Alternatively: UDP-N-acetylmuramate + NADP+ <=> UDP-N-acetyl-3-(1-carboxyvinyl)-D-glucosamine + NADPH + H+ (R03192, EC 1.3.1.98). Catalysed by UDP-N-acetylmuramate dehydrogenase: murB.

[Reaction sequence 2]
(1) D-Ribulose 5-phosphate => D-Arabinose 5-phosphate. D-Arabinose 5-phosphate <=> D-Ribulose 5-phosphate (R01530, EC 5.3.1.13). Catalysed by arabinose-5-phosphate isomerase: kdsD (SMD_1039).
(2) D-Arabinose 5-phosphate => 3-Deoxy-D-manno-octulosonate 8-phosphate. 3-Deoxy-D-manno-octulosonate 8-phosphate + Orthophosphate <=> Phosphoenolpyruvate + D-Arabinose 5-phosphate + H2O (R03254, EC 2.5.1.55). Catalysed by 2-dehydro-3-deoxyphosphooctonate aldolase (KDO 8-P synthase): kdsA (SMD_1652).
(3) 3-Deoxy-D-manno-octulosonate 8-phosphate => 3-Deoxy-D-manno-octulosonate. 3-Deoxy-D-manno-octulosonate 8-phosphate + H2O <=> 3-Deoxy-D-manno-octulosonate + Orthophosphate (R03350, EC 3.1.3.45). Catalysed by 3-deoxy-D-manno-octulosonate 8-phosphate phosphatase (KDO 8-P phosphatase): kdsC (SMD_1038).
(4) 3-Deoxy-D-manno-octulosonate => CMP-3-deoxy-D-manno-octulosonate. CTP + 3-Deoxy-D-manno-octulosonate <=> Diphosphate + CMP-3-deoxy-D-manno-octulosonate (R03351, EC 2.7.7.38). Catalysed by 3-deoxy-manno-octulosonate cytidylyltransferase (CMP-KDO synthetase): kdsB (SMD_1468).

[Reaction sequence 3]
(1) D-Glucose 1-phosphate => dTDP-glucose. dTTP + D-Glucose 1-phosphate <=> Diphosphate + dTDP-glucose (R02328, EC 2.7.7.24). Catalysed by glucose-1-phosphate thymidylyltransferase: rmlA (SMD_0545).
(2) dTDP-glucose => dTDP-4-oxo-6-deoxy-D-glucose. dTDP-glucose <=> dTDP-4-oxo-6-deoxy-D-glucose + H2O (R06513, EC 4.2.1.46). Catalysed by dTDP-glucose 4,6-dehydratase: rfbB (SMD_0544).
(3) dTDP-4-oxo-6-deoxy-D-glucose <=> dTDP-4-dehydro-beta-L-rhamnose (R06514, EC 5.1.3.13). Catalysed by dTDP-4-dehydrorhamnose 3,5-epimerase: rmlC (SMD_0546).
(4) dTDP-4-dehydro-beta-L-rhamnose => dTDP-L-rhamnose. dTDP-L-rhamnose + NADP+ <=> dTDP-4-dehydro-beta-L-rhamnose + NADPH + H+ (R02777, EC 1.1.1.133). Catalysed by dTDP-4-dehydrorhamnose reductase: rfbD (SMD_0547).

[Reaction sequence 4]
(1) 1,6-Anhydro-N-acetyl-beta-muramate => N-Acetylmuramic acid 6-phosphate. ATP + 1,6-Anhydro-N-acetyl-beta-muramate + H2O <=> ADP + N-Acetylmuramic acid 6-phosphate (R12755, EC 2.7.1.170). Catalysed by anhydro-N-acetylmuramic acid kinase: SMD_0334.
(2) N-Acetylmuramic acid 6-phosphate => N-Acetylmuramate. N-Acetylmuramic acid 6-phosphate + H2O <=> N-Acetylmuramate + Orthophosphate (R11785, EC 3.1.3.105). Catalysed by N-acetyl-D-muramate 6-phosphate phosphatase: SMD_2885.
(3) N-Acetylmuramate => N-Acetylmuramic acid alpha-1-phosphate. N-Acetylmuramate + ATP <=> N-Acetylmuramic acid alpha-1-phosphate + ADP (R11024, EC 2.7.1.221). Catalysed by N-acetylmuramate 1-kinase: SMD_1054.
(4) N-Acetylmuramic acid alpha-1-phosphate => UDP-N-acetylmuramate. N-Acetylmuramic acid alpha-1-phosphate + UTP <=> UDP-N-acetylmuramate + Diphosphate (R11025, EC 2.7.7.99). Catalysed by N-acetyl-alpha-D-muramate 1-phosphate uridylyltransferase: SMD_1053.

[Reaction sequence 5]
(1) alpha-D-Glucose => alpha-D-Glucose 6-phosphate. ATP + alpha-D-Glucose <=> ADP + alpha-D-Glucose 6-phosphate (R01786, EC 2.7.1.2). Catalysed by glucokinase: glk (SMD_1728), SMD_1956, SMD_3616.
(2) alpha-D-Glucose 6-phosphate => D-Glucose 1-phosphate. D-Glucose 1-phosphate <=> alpha-D-Glucose 6-phosphate (R00959, EC 5.4.2.2). Catalysed by phosphomannomutase / phosphoglucomutase: algC (SMD_0323), spgM (SMD_0549).
(3) D-Glucose 1-phosphate => UDP-glucose. UTP + D-Glucose 1-phosphate <=> Diphosphate + UDP-glucose (R00289, EC 2.7.7.9). Catalysed by UTP--glucose-1-phosphate uridylyltransferase: galU (SMD_1845).

[Reaction sequence 6]
(1) D-Fructose 6-phosphate <=> D-Mannose 6-phosphate. D-Mannose 6-phosphate <=> D-Fructose 6-phosphate (R00772, EC 5.3.1.8). Catalysed by mannose-1-phosphate guanylyltransferase / mannose-6-phosphate isomerase: manA (SMD_0548).
(2) D-Mannose 6-phosphate <=> D-Mannose 1-phosphate (R01818, EC 5.4.2.8). Catalysed by phosphomannomutase / phosphoglucomutase: algC, spgM.
(3) D-Mannose 1-phosphate => GDP-mannose. GTP + D-Mannose 1-phosphate <=> Diphosphate + GDP-mannose (R00885, EC 2.7.7.13). Catalysed by mannose-1-phosphate guanylyltransferase / mannose-6-phosphate isomerase: manA.

[Reaction sequence 7]
(1) UDP-glucose => UDP-glucuronate. UDP-glucose + H2O + 2 NAD+ <=> UDP-glucuronate + 2 NADH + 2 H+ (R00286, EC 1.1.1.22). Catalysed by UDPglucose 6-dehydrogenase: SMD_2759.
(2) UDP-glucuronate <=> UDP-D-galacturonate (R01385, EC 5.1.3.6). Catalysed by UDP-glucuronate 4-epimerase: SMD_4144.

[Reaction sequence 8 (genes listed for only part of it)]
(1) UDP-N-acetyl-alpha-D-glucosamine => UDP-N-acetyl-2-amino-2-deoxy-D-glucuronate. UDP-N-acetyl-alpha-D-glucosamine + 2 NAD+ + H2O <=> UDP-N-acetyl-2-amino-2-deoxy-D-glucuronate + 2 NADH + 2 H+ (R00421, EC 1.1.1.136). Catalysed by UDP-N-acetyl-D-glucosamine/UDP-N-acetyl-D-galactosamine dehydrogenase: wbpO (SMD_1633).
(2) UDP-N-acetyl-2-amino-2-deoxy-D-glucuronate <=> UDP-N-acetyl-D-galactosaminuronic acid. Reaction R08706. No gene is listed for this step.
(3) From the substrate of step 1: UDP-N-acetyl-alpha-D-glucosamine <=> UDP-N-acetyl-D-galactosamine. Reaction R00418. No gene is listed for this step.
(4) UDP-N-acetyl-D-galactosamine => UDP-N-acetyl-D-galactosaminuronic acid. UDP-N-acetyl-D-galactosamine + 2 NAD+ + H2O <=> UDP-N-acetyl-D-galactosaminuronic acid + 2 NADH + 2 H+ (R06894, EC 1.1.1.-). Catalysed by UDP-N-acetyl-D-glucosamine/UDP-N-acetyl-D-galactosamine dehydrogenase: wbpO.

[Further reactions]
  N-Acetyl-D-glucosamine => N-Acetyl-D-glucosamine 6-phosphate. ATP + N-Acetyl-D-glucosamine <=> ADP + N-Acetyl-D-glucosamine 6-phosphate (R01201, EC 2.7.1.59). Catalysed by N-acetylglucosamine kinase: SMD_4002.
  UDP-N-acetyl-alpha-D-glucosamine <=> UDP-N-acetyl-D-mannosamine (R00420, EC 5.1.3.14). Catalysed by UDP-N-acetylglucosamine 2-epimerase (non-hydrolysing): wecB (SMD_0599).
  UDP-glucose <=> UDP-alpha-D-galactose (R00291, EC 5.1.3.2). Catalysed by UDP-glucose 4-epimerase: SMD_0533, SMD_3726.
  alpha-D-Glucose 6-phosphate <=> D-Fructose 6-phosphate (R13199, EC 5.3.1.9). Catalysed by glucose-6-phosphate isomerase: pgi (SMD_1719).
  N-Acetyl-D-glucosamine => N-Acetyl-alpha-D-glucosamine 1-phosphate. N-Acetyl-D-glucosamine + ATP <=> N-Acetyl-alpha-D-glucosamine 1-phosphate + ADP (R08968, EC 2.7.1.162, 2.7.1.-). Catalysed by N-acetylmuramate 1-kinase: SMD_1054.
  D-Fructose => D-Fructose 6-phosphate. ATP + D-Fructose <=> ADP + D-Fructose 6-phosphate (R00760, EC 2.7.1.4). Catalysed by fructokinase: scrK (SMD_1967).

Name of this pathway: Biosynthesis of nucleotide sugars - Stenotrophomonas maltophilia D457
KEGG pathway smz01250
Class: Pathway map

[Modules complete in this genome]
  CMP-KDO biosynthesis, ribulose-5P => CMP-KDO (M00063)
  UDP-Glc biosynthesis, Glc => UDP-Glc (M00549)
  dTDP-L-Rha biosynthesis, Glc-1P => dTDP-L-Rha (M00793)
  UDP-GlcNAc biosynthesis, prokaryotes, Fru-6P => UDP-GlcNAc (M00909)
  UDP-MurNAc biosynthesis, Fru-6P => UDP-MurNAc (M00995)
  UDP-GlcA/GalA biosynthesis, UDP-Glc => UDP-GlcA => UDP-GalA (M00999)
  UDP-MurNAc biosynthesis, anhMurNAc => UDP-MurNAc (M00996)
  GDP-Man biosynthesis, Fru-6P => GDP-Man (M01000)
